One subsystem of new_model_v3 (LewisLabUCSD/celegans_reconciliation), a genome-scale metabolic model of an organism or community that the file does not name: 16 reactions.

1. RXN909_230_m
   Stearoyl-CoA (n-C18:0CoA) -> R total Coenzyme A  (mitochondrion)

2. RXN909_216_m
   Crotonoyl-CoA <-> R total Coenzyme A  (mitochondrion)

3. RXN909_217_m
   Hexanoyl-CoA (n-C6:0CoA) <-> R total Coenzyme A  (mitochondrion)

4. RXN909_215_m
   Butanoyl-CoA <-> R total Coenzyme A  (mitochondrion)

5. RXN909_230_c
   Stearoyl-CoA (n-C18:0CoA) -> R total Coenzyme A  (cytosol)

6. RXN909_216_c
   Crotonoyl-CoA <-> R total Coenzyme A  (cytosol)

7. RXN909_217_c
   Hexanoyl-CoA (n-C6:0CoA) <-> R total Coenzyme A  (cytosol)

8. RXN909_215_c
   Butanoyl-CoA <-> R total Coenzyme A  (cytosol)

9. RXN909_227_m
   Dodecanoyl-CoA (n-C12:0CoA) -> R total Coenzyme A  (mitochondrion)

10. RXN909_229_c
   Palmitoyl-CoA (n-C16:0CoA) -> R total Coenzyme A  (cytosol)

11. RXN909_229_m
   Palmitoyl-CoA (n-C16:0CoA) -> R total Coenzyme A  (mitochondrion)

12. RXN909_227_c
   Dodecanoyl-CoA (n-C12:0CoA) -> R total Coenzyme A  (cytosol)

13. RXN909_231_c
   Tetradecanoyl-CoA (n-C14:0CoA) -> R total Coenzyme A  (cytosol)

14. RXN909_231_m
   Tetradecanoyl-CoA (n-C14:0CoA) -> R total Coenzyme A  (mitochondrion)

15. RXN909_228_c
   Octanoyl-CoA (n-C8:0CoA) -> R total Coenzyme A  (cytosol)

16. RXN909_228_m
   Octanoyl-CoA (n-C8:0CoA) -> R total Coenzyme A  (mitochondrion)

Subsystem: acyl-CoA conversion